One subsystem of AGORA2 Enterococcus faecalis SF21520, a genome-scale metabolic model of Enterococcus faecalis SF21520, version 2.01: 3 reactions and 2 genes.

1. acetolactate decarboxylase, EC 4.1.1.5
   (S)-2-Acetolactate + proton => (R)-Acetoin + Carbon dioxide  (cytosol)
   Genes: WQ3_RS10420

2. acetoin dehydrogenase complex, EC 2.3.1.190
   (R)-Acetoin + Coenzyme A + Nicotinamide adenine dinucleotide <=> Acetaldehyde + Acetyl-CoA + proton + Nicotinamide adenine dinucleotide - reduced  (cytosol)

3. Butyrate kinase, reversible, EC 2.7.2.7
   ATP + Butyrate <=> ADP + Butanoyl phosphate  (cytosol)
   Genes: WQ3_RS12570

Subsystem: Butanoate metabolism